Pyruvate metabolism in Clostridium culturomicsense CL 6
Subsystem of AGORA2 Clostridium culturomicsense CL 6, a genome-scale metabolic model of Clostridium culturomicsense CL 6, version 2.01. It holds 13 reactions and 28 genes.

- Aminoacetaldehyde + H2O + NAD+ <=> Glycine + 2 H+ + NADH in the cytosol. aldehyde dehydrogenase (aminoacetaldehyde, nad[c]) (EC 1.2.1.3), encoded by Clostridium_culturomicsense_CL_6.RAST.CDS.318.
- Acetaldehyde + CoA + NAD+ <=> Acetyl-CoA + H+ + NADH in the cytosol. acetaldehyde dehydrogenase (acetylating) (EC 1.2.1.10), encoded by Clostridium_culturomicsense_CL_6.RAST.CDS.2938 or Clostridium_culturomicsense_CL_6.RAST.CDS.562 or Clostridium_culturomicsense_CL_6.RAST.CDS.551 or Clostridium_culturomicsense_CL_6.RAST.CDS.1479.
- Acetyl-CoA + Carboxybiotin-carboxyl-carrier protein => Holocarboxylase (biotin covalent bound to Lys residue of apoC) + Malonyl-CoA in the cytosol. Acetyl-CoA:carbon-dioxide ligase (ADP-forming) (EC 6.4.1.2), encoded by (Clostridium_culturomicsense_CL_6.RAST.CDS.2547 or Clostridium_culturomicsense_CL_6.RAST.CDS.161) and (Clostridium_culturomicsense_CL_6.RAST.CDS.162 or Clostridium_culturomicsense_CL_6.RAST.CDS.2547).
- Acetyl-CoA + CO2 + Reduced ferredoxin <=> CoA + Oxidized ferredoxin + H+ + Pyruvate in the cytosol. Pyruvate-flavodoxin oxidoreductase (EC 1.2.7.-) (EC 1.2.7.1), encoded by Clostridium_culturomicsense_CL_6.RAST.CDS.195 or Clostridium_culturomicsense_CL_6.RAST.CDS.3908.
- CoA + Pyruvate => Acetyl-CoA + Formate in the cytosol. pyruvate formate lyase (EC 2.3.1.54), encoded by (Clostridium_culturomicsense_CL_6.RAST.CDS.552 or Clostridium_culturomicsense_CL_6.RAST.CDS.2020 or Clostridium_culturomicsense_CL_6.RAST.CDS.2993) or (Clostridium_culturomicsense_CL_6.RAST.CDS.2021 or Clostridium_culturomicsense_CL_6.RAST.CDS.2992 or Clostridium_culturomicsense_CL_6.RAST.CDS.553).
- Acetyl-CoA + phosphate <=> Acetyl phosphate + CoA in the cytosol. phosphotransacetylase (EC 2.3.1.8), encoded by Clostridium_culturomicsense_CL_6.RAST.CDS.735.
- Acetate + ATP <=> Acetyl phosphate + ADP in the cytosol. acetate kinase (EC 2.7.2.1), encoded by Clostridium_culturomicsense_CL_6.RAST.CDS.736.
- D-Glyceraldehyde + H+ + NADH <=> Glycerol + NAD+ in the cytosol. alcohol dehydrogenase (glycerol) (EC 1.1.1.1), encoded by Clostridium_culturomicsense_CL_6.RAST.CDS.3454 or Clostridium_culturomicsense_CL_6.RAST.CDS.2938 or Clostridium_culturomicsense_CL_6.RAST.CDS.536 or Clostridium_culturomicsense_CL_6.RAST.CDS.1487.
- butanol + NAD+ <=> Butanal + H+ + NADH in the cytosol. alcohol dehydrogenase (butanol) (EC 1.1.1.-), encoded by (Clostridium_culturomicsense_CL_6.RAST.CDS.576 or Clostridium_culturomicsense_CL_6.RAST.CDS.521) and unknown gene.
- L-malate + NADP+ => CO2 + NADPH + Pyruvate in the cytosol. Malic Enzyme (NADP) (EC 1.1.1.40), encoded by Clostridium_culturomicsense_CL_6.RAST.CDS.807 or Clostridium_culturomicsense_CL_6.RAST.CDS.1034.
- Dihydroxyacetone phosphate => methylglyoxal + phosphate in the cytosol. Methylglyoxal Synthase (EC 4.2.3.3), encoded by Clostridium_culturomicsense_CL_6.RAST.CDS.4171.
- Reduced glutathione + methylglyoxal => (R)-S-lactoylglutathionate(1-) in the cytosol. Lactoylglutathione Lyase (EC 4.4.1.5), encoded by Clostridium_culturomicsense_CL_6.RAST.CDS.3701.
- H2O + (R)-S-lactoylglutathionate(1-) => Reduced glutathione + H+ + D-lactate in the cytosol. Hydroxyacylglutathione Hydrolase (EC 3.1.2.6), encoded by Clostridium_culturomicsense_CL_6.RAST.CDS.2301.